A KEGG organism pathway
Organism: Delftia sp. UGAL515B_04 (Prokaryotes > Bacteria > Betaproteobacteria > Delftia)
Genes are placed on KEGG's reference pathway by orthology. The organism may not use every step.
Only part of this genome's gene assignments is listed here.

Reactions:
- UDP-3-O-(3-hydroxytetradecanoyl)-N-acetylglucosamine => UDP-3-O-(3-hydroxytetradecanoyl)-D-glucosamine. UDP-3-O-(3-hydroxytetradecanoyl)-N-acetylglucosamine + H2O <=> UDP-3-O-(3-hydroxytetradecanoyl)-D-glucosamine + Acetate (R04587, EC 3.5.1.108). Catalysed by UDP-3-O-[3-hydroxymyristoyl] N-acetylglucosamine deacetylase: lpxC (OK021_00795).
- UDP-2,3-bis(3-hydroxytetradecanoyl)glucosamine + Lipid X => Lipid A disaccharide. UDP-2,3-bis(3-hydroxytetradecanoyl)glucosamine + Lipid X <=> UDP + Lipid A disaccharide (R04606, EC 2.4.1.182). Catalysed by lipid-A-disaccharide synthase: lpxB (OK021_14935).
- Lipid A disaccharide => 2,3,2'3'-Tetrakis(3-hydroxytetradecanoyl)-D-glucosaminyl-1,6-beta-D-glucosamine 1,4'-bisphosphate. ATP + Lipid A disaccharide <=> ADP + 2,3,2'3'-Tetrakis(3-hydroxytetradecanoyl)-D-glucosaminyl-1,6-beta-D-glucosamine 1,4'-bisphosphate (R04657, EC 2.7.1.130). Catalysed by tetraacyldisaccharide 4'-kinase: lpxK (OK021_21335).

This pathway is Lipopolysaccharide biosynthesis - Delftia sp. UGAL515B_04.
KEGG pathway delu00540
Class: Metabolism > Glycan biosynthesis and metabolism

Lipopolysaccharide (LPS) is the major component of the outer membrane of Gram-negative bacteria consisting of three domains: a hydrophobic anchor called lipid A, a non-repeating core oligosaccharide (OS) and a repetitive glycan polymer called O-antigen or O-polysaccharide (O-PS). The enzymes for the biosynthesis of lipid A are well conserved among Gram-negative bacterial species. The core OS connecting lipid A with O-antigen is divided into inner and outer parts. Five core types, K-12 and R1-R4, are identified in Escherichia coli, with the common inner part composed of Kdo (ketodeoxyoctulosonic acid) and Hep (heptose) residues and the outer part made of various sugar residues. O-antigen is the most variable part used for serotyping of pathogenic Escherichia coli, where about 170 types are known. All three domains are involved in toxicity, pathogenicity, antimicrobial resistance and other activities.
